AGORA 1.03 Neisseria macacae ATCC 33926, a genome-scale metabolic model of Neisseria macacae ATCC 33926: subsystems with one or two reactions

- 4-hydroxybenzoate + proton <-> carbon dioxide + Phenol in the cytosol. 4 hydroxybenzoate carboxy lyase phenol forming, encoded by g.28897.CDS.1359.
- 4-nitrophenyl phosphate(2-) + Water -> proton + hydrogenphosphate + 4-Hydroxynitrobenzene, p-Nitrophenol in the cytosol. 4-Nitrophenyl phosphate phosphohydrolase, encoded by g.28897.CDS.1353 or g.28897.CDS.1411 or g.28897.CDS.619.
Subsystem: Aminobenzoate degradation

- 2 Ferrocytochrome C + 2 proton + 0.5 O2 -> 2 Ferricytochrome c + Water in the cytosol. cytochrome-c oxidase (2 protons), encoded by g.28897.CDS.375 or (g.28897.CDS.827 or g.28897.CDS.2022) or g.28897.CDS.219 or g.28897.CDS.691.
- Water + Diphosphate -> proton + 2 hydrogenphosphate in the cytosol. Inorganic Diphosphatase (EC 3.6.1.1), encoded by g.28897.CDS.1455.
Subsystem: Oxidative phosphorylation

- 2-Dehydro-3-deoxy-D-galactonate 6-phosphate <-> Glyceraldehyde 3-phosphate + pyruvate in the cytosol. 2-dehydro-3-deoxy-6-phosphogalactonate aldolase (EC 4.1.2.21, 4.1.2.55), encoded by g.28897.CDS.1461.
- D-Glucose 1-phosphate + proton + UTP <-> Diphosphate + UDPglucose in the cytosol. UTP-Glucose-1-Phosphate Uridylyltransferase, encoded by g.28897.CDS.1920.
Subsystem: Galactose metabolism

- dTTP + D-Glucose 1-phosphate + proton -> dTDP-glucose(2-) + Diphosphate in the cytosol. Glucose-1-Phosphate Thymidylyltransferase (EC 2.7.7.24), encoded by g.28897.CDS.316.
- dTDP-glucose(2-) -> dTDP-4-dehydro-6-deoxy-alpha-D-glucose(2-) + Water in the cytosol. DTDPglucose 4, 6-Dehydratase (EC 4.2.1.46), encoded by g.28897.CDS.72.
Subsystem: Nucleotide sugar metabolism

- D-Galactarate -> 5-Dehydro-4-deoxy-D-glucarate + Water in the cytosol. galactarate dehydratase (EC 4.2.1.42), encoded by g.28897.CDS.72.
Subsystem: Ascorbate and aldarate metabolism

- L-Glutamyl-tRNA(Glu) + proton + Nicotinamide adenine dinucleotide phosphate - reduced -> L-Glutamate 1-semialdehyde + Nicotinamide adenine dinucleotide phosphate + tRNA (Glu) in the cytosol. glutamyl-tRNA reductase (EC 1.2.1.70), encoded by g.28897.CDS.847.
- ATP + L-glutamate(1-) + tRNA (Glu) -> AMP + L-Glutamyl-tRNA(Glu) + Diphosphate in the cytosol. Glutamyl-tRNA synthetase (EC 6.1.1, 6.1.1.17, 6.1.1.24), encoded by g.28897.CDS.175.
Subsystem: tRNA Charging

- carbon dioxide + Water <-> proton + Bicarbonate in the cytosol. Carboxylic Acid Dissociation, encoded by g.28897.CDS.493 or g.28897.CDS.2334 or g.28897.CDS.1367.
- Water + triphosphate(5-) -> proton + hydrogenphosphate + Diphosphate in the cytosol. Inorganic Triphosphatase (EC 3.6.1.25), no gene assigned.
Subsystem: Miscellaneous

- Water + Isochorismate -> 2,3-Dihydro-2,3-dihydroxybenzoate + pyruvate in the cytosol. isochorismatase (EC 3.3.2.1), encoded by g.28897.CDS.586.
Subsystem: Biosynthesis of siderophore group nonribosomal peptides

- ATP + (R)-mevalonate -> (R)-5-phosphonatomevalonate(3-) + ADP + proton in the cytosol. Mevalonate Kinase (ATP) Cytosol, encoded by g.28897.CDS.396.
Subsystem: Squalene and cholesterol synthesis

- proton + Nitrous oxide + Nicotinamide adenine dinucleotide - reduced -> Water + Nitrogen + Nicotinamide adenine dinucleotide in the cytosol. Nitrogen:(NAD) oxidoreductase (N2O-forming), encoded by g.28897.CDS.1898.
- Water + Nitric oxide + Oxidized azurin <-> 2 proton + Nitrite + Reduced azurin in the cytosol. Reduced azurin oxygen oxidoreductase, encoded by g.28897.CDS.821.
Subsystem: Nitrogen metabolism

- Nicotinamide adenine dinucleotide phosphate + Protein dithiol <-> proton + Nicotinamide adenine dinucleotide phosphate - reduced + Protein disulfide in the cytosol. NADPH protein-disulfide oxidoreductase, encoded by g.28897.CDS.1460.
- Water + Peptide-L-methionine + Oxidized thioredoxin <-> Peptide-L-methionine (R)-S-oxide + Reduced thioredoxin in the cytosol. Peptide-methionine thioredoxin-disulfide S-oxidoreductase, encoded by g.28897.CDS.2039.
Subsystem: Others

- Nicotinamide adenine dinucleotide + All-trans-Retinol <-> proton + Nicotinamide adenine dinucleotide - reduced + All-trans-Retinal in the cytosol. Retinol Dehydrogenase (All-Trans) (EC 1.1.1.1, 1.1.1.105), encoded by g.28897.CDS.512 or g.28897.CDS.884 or g.28897.CDS.2347.
Subsystem: Vitamin A metabolism

- Water + Sedoheptulose 1,7-bisphosphate -> hydrogenphosphate + Sedoheptulose 7-phosphate in the cytosol. Sedoheptulose 1,7-bisphosphate 1-phosphohydrolase, encoded by g.28897.CDS.382.
Subsystem: Carbon fixation in photosynthetic organisms

- Water + Se-Adenosylselenohomocysteine -> Adenosine + Selenohomocysteine in the cytosol. Se-Adenosylselenohomocysteine Hydrolase (EC 3.3.1.1), encoded by g.28897.CDS.586.
Subsystem: Selenoamino acid metabolism

- 2 proton + 2 superoxide -> Hydrogen peroxide + O2 in the cytosol. Superoxide Dismutase (EC 1.15.1.1), encoded by g.28897.CDS.1037.
- Hydrogen peroxide + Reduced thioredoxin -> 2 Water + Oxidized thioredoxin in the cytosol. hydrogen peroxide reductase (thioredoxin) (EC 1.11.1.15, 1.11.1.16), encoded by g.28897.CDS.2416 or g.28897.CDS.1630.
Subsystem: ROS detoxification

- Nicotinamide adenine dinucleotide + 5beta-cholestane-3alpha,7alpha,26-triol <-> proton + Nicotinamide adenine dinucleotide - reduced + 3alpha,7alpha-dihydroxy-5beta-cholestan-26-al in the cytosol. Alcohol Dehydrogenase Bile Acid Biosynthesis, encoded by g.28897.CDS.2347 or g.28897.CDS.884 or g.28897.CDS.512.
Subsystem: Bile acid synthesis